# Metabolic pathways - Pempheris klunzingeri (part 2 of 11)
KEGG pathway pklu01100
Organism: Pempheris klunzingeri (Eukaryotes > Animals > Fishes > other Teleostei)
Genes are placed on KEGG's reference pathway by orthology. The organism may not use every step.
Only part of this genome's gene assignments is listed here.

Glycolysis (Embden-Meyerhof pathway), glucose => pyruvate (module M00001, complete in this genome)
(4) D-Fructose 1,6-bisphosphate <=> Glycerone phosphate + D-Glyceraldehyde 3-phosphate (R01068, EC 4.1.2.13). Catalysed by fructose-bisphosphate aldolase, class I: aldoca (139199677), aldob (139206860), aldocb (139212754), 139217388, aldoab (139219486).
(5) Glycerone phosphate <=> D-Glyceraldehyde 3-phosphate. D-Glyceraldehyde 3-phosphate <=> Glycerone phosphate (R01015, EC 5.3.1.1). Catalysed by triosephosphate isomerase (TIM): tpi1b (139204762), 139215514.
(6) D-Glyceraldehyde 3-phosphate <=> 3-Phospho-D-glyceroyl phosphate. D-Glyceraldehyde 3-phosphate + Orthophosphate + NAD+ <=> 3-Phospho-D-glyceroyl phosphate + NADH + H+ (R01061, EC 1.2.1.12). Catalysed by glyceraldehyde 3-phosphate dehydrogenase (phosphorylating): gapdh (139205322), 139215084; glyceraldehyde-3-phosphate dehydrogenase (phosphorylating), spermatogenic: gapdhs (139205500).
(7) 3-Phospho-D-glyceroyl phosphate <=> 3-Phospho-D-glycerate. ATP + 3-Phospho-D-glycerate <=> ADP + 3-Phospho-D-glyceroyl phosphate (R01512, EC 2.7.2.3). Catalysed by phosphoglycerate kinase: pgk1 (139212790).
(8) 3-Phospho-D-glycerate <=> 2-Phospho-D-glycerate. 2-Phospho-D-glycerate <=> 3-Phospho-D-glycerate (R01518, EC 5.4.2.11). Catalysed by 2,3-bisphosphoglycerate-dependent phosphoglycerate mutase: 139210616, pgam2 (139218929), pgam1b (139225185); bisphosphoglycerate/phosphoglycerate mutase: bpgm (139201959).
(9) 2-Phospho-D-glycerate <=> Phosphoenolpyruvate. 2-Phospho-D-glycerate <=> Phosphoenolpyruvate + H2O (R00658, EC 4.2.1.11). Catalysed by enolase 1/2/3: 139204741, eno1a (139209254), eno1b (139212806), 139215205, eno3 (139222524); enolase 4: eno4 (139211328).
(10) Phosphoenolpyruvate <=> Pyruvate. ATP + Pyruvate <=> ADP + Phosphoenolpyruvate (R00200, EC 2.7.1.40). Catalysed by pyruvate kinase: pkmb (139200896), pklr (139205170), pkma (139206793).

De novo purine biosynthesis, PRPP + glutamine => IMP (module M00048, complete in this genome)
(1) 5-Phospho-alpha-D-ribose 1-diphosphate + L-Glutamine <=> 5-Phosphoribosylamine. 5-Phosphoribosylamine + Diphosphate + L-Glutamate <=> L-Glutamine + 5-Phospho-alpha-D-ribose 1-diphosphate + H2O (R01072, EC 2.4.2.14). Catalysed by amidophosphoribosyltransferase: ppat (139203129).
(2) 5-Phosphoribosylamine <=> 5'-Phosphoribosylglycinamide. ATP + 5-Phosphoribosylamine + Glycine <=> ADP + Orthophosphate + 5'-Phosphoribosylglycinamide (R04144, EC 6.3.4.13). Catalysed by phosphoribosylamine--glycine ligase / phosphoribosylglycinamide formyltransferase / phosphoribosylformylglycinamidine cyclo-ligase: gart (139223596).
(3) 5'-Phosphoribosylglycinamide <=> 5'-Phosphoribosyl-N-formylglycinamide. 10-Formyltetrahydrofolate + 5'-Phosphoribosylglycinamide <=> Tetrahydrofolate + 5'-Phosphoribosyl-N-formylglycinamide (R04325, EC 2.1.2.2). Catalysed by phosphoribosylamine--glycine ligase / phosphoribosylglycinamide formyltransferase / phosphoribosylformylglycinamidine cyclo-ligase: gart.
(4) 5'-Phosphoribosyl-N-formylglycinamide <=> 2-(Formamido)-N1-(5'-phosphoribosyl)acetamidine. ATP + 5'-Phosphoribosyl-N-formylglycinamide + L-Glutamine + H2O <=> ADP + Orthophosphate + 2-(Formamido)-N1-(5'-phosphoribosyl)acetamidine + L-Glutamate (R04463, EC 6.3.5.3). Catalysed by phosphoribosylformylglycinamidine synthase: pfas (139202611).
(5) 2-(Formamido)-N1-(5'-phosphoribosyl)acetamidine <=> Aminoimidazole ribotide. ATP + 2-(Formamido)-N1-(5'-phosphoribosyl)acetamidine <=> ADP + Orthophosphate + Aminoimidazole ribotide (R04208, EC 6.3.3.1). Catalysed by phosphoribosylamine--glycine ligase / phosphoribosylglycinamide formyltransferase / phosphoribosylformylglycinamidine cyclo-ligase: gart.
(6) Aminoimidazole ribotide <=> 5-Carboxyamino-1-(5-phospho-D-ribosyl)imidazole. Reaction R07404.
(7) 5-Carboxyamino-1-(5-phospho-D-ribosyl)imidazole <=> 1-(5-Phospho-D-ribosyl)-5-amino-4-imidazolecarboxylate. Reaction R07405.
* Alternative to steps 6-7: Aminoimidazole ribotide <=> 1-(5-Phospho-D-ribosyl)-5-amino-4-imidazolecarboxylate. 1-(5-Phospho-D-ribosyl)-5-amino-4-imidazolecarboxylate <=> Aminoimidazole ribotide + CO2 (R04209, EC 4.1.1.21). Catalysed by phosphoribosylaminoimidazole carboxylase / phosphoribosylaminoimidazole-succinocarboxamide synthase: 139203128.
(8) 1-(5-Phospho-D-ribosyl)-5-amino-4-imidazolecarboxylate <=> 1-(5'-Phosphoribosyl)-5-amino-4-(N-succinocarboxamide)-imidazole. ATP + 1-(5-Phospho-D-ribosyl)-5-amino-4-imidazolecarboxylate + L-Aspartate <=> ADP + Orthophosphate + 1-(5'-Phosphoribosyl)-5-amino-4-(N-succinocarboxamide)-imidazole (R04591, EC 6.3.2.6). Catalysed by phosphoribosylaminoimidazole carboxylase / phosphoribosylaminoimidazole-succinocarboxamide synthase: 139203128.
(9) 1-(5'-Phosphoribosyl)-5-amino-4-(N-succinocarboxamide)-imidazole <=> 1-(5'-Phosphoribosyl)-5-amino-4-imidazolecarboxamide. 1-(5'-Phosphoribosyl)-5-amino-4-(N-succinocarboxamide)-imidazole <=> Fumarate + 1-(5'-Phosphoribosyl)-5-amino-4-imidazolecarboxamide (R04559, EC 4.3.2.2). Catalysed by adenylosuccinate lyase: adsl (139217068).
(10) 1-(5'-Phosphoribosyl)-5-amino-4-imidazolecarboxamide <=> 1-(5'-Phosphoribosyl)-5-formamido-4-imidazolecarboxamide. 10-Formyltetrahydrofolate + 1-(5'-Phosphoribosyl)-5-amino-4-imidazolecarboxamide <=> Tetrahydrofolate + 1-(5'-Phosphoribosyl)-5-formamido-4-imidazolecarboxamide (R04560, EC 2.1.2.3). Catalysed by phosphoribosylaminoimidazolecarboxamide formyltransferase / IMP cyclohydrolase: atic (139200074).
(11) 1-(5'-Phosphoribosyl)-5-formamido-4-imidazolecarboxamide <=> IMP. IMP + H2O <=> 1-(5'-Phosphoribosyl)-5-formamido-4-imidazolecarboxamide (R01127, EC 3.5.4.10). Catalysed by phosphoribosylaminoimidazolecarboxamide formyltransferase / IMP cyclohydrolase: atic.

Lysine degradation, lysine => saccharopine => acetoacetyl-CoA (module M00032, complete in this genome)
(1) L-Lysine <=> N6-(L-1,3-Dicarboxypropyl)-L-lysine. N6-(L-1,3-Dicarboxypropyl)-L-lysine + NADP+ + H2O <=> L-Lysine + 2-Oxoglutarate + NADPH + H+ (R00716, EC 1.5.1.8). Catalysed by alpha-aminoadipic semialdehyde synthase: aass (139201531).
(2) N6-(L-1,3-Dicarboxypropyl)-L-lysine <=> L-2-Aminoadipate 6-semialdehyde. N6-(L-1,3-Dicarboxypropyl)-L-lysine + NAD+ + H2O <=> L-Glutamate + L-2-Aminoadipate 6-semialdehyde + NADH + H+ (R02313, EC 1.5.1.9). Catalysed by alpha-aminoadipic semialdehyde synthase: aass.
(3) L-2-Aminoadipate 6-semialdehyde <=> L-2-Aminoadipate. L-2-Aminoadipate 6-semialdehyde + NAD+ + H2O <=> L-2-Aminoadipate + NADH + H+ (R03102, EC 1.2.1.31). Catalysed by aldehyde dehydrogenase family 7 member A1: aldh7a1 (139203109). Alternatively: L-2-Aminoadipate 6-semialdehyde + NADP+ + H2O <=> L-2-Aminoadipate + NADPH + H+ (R03103, EC 1.2.1.31). Catalysed by aldehyde dehydrogenase family 7 member A1: aldh7a1.
(4) L-2-Aminoadipate <=> 2-Oxoadipate. L-2-Aminoadipate + 2-Oxoglutarate <=> 2-Oxoadipate + L-Glutamate (R01939, EC 2.6.1.39). Catalysed by kynurenine/2-aminoadipate aminotransferase: aadat (139222792).
(5) 2-Oxoadipate + Enzyme N6-(lipoyl)lysine => [Dihydrolipoyllysine-residue succinyltransferase] S-glutaryldihydrolipoyllysine. 2-Oxoadipate + Enzyme N6-(lipoyl)lysine <=> [Dihydrolipoyllysine-residue succinyltransferase] S-glutaryldihydrolipoyllysine + CO2 (R01940, EC 1.2.4.-). Catalysed by 2-oxoadipate dehydrogenase E1 component: dhtkd1 (139201582). Alternatively: 2-Oxoadipate + Thiamin diphosphate <=> 4-Carboxy-1-hydroxybutyryl-ThPP + CO2 (R13166, EC 1.2.4.-). Catalysed by 2-oxoadipate dehydrogenase E1 component: dhtkd1. Then: 4-Carboxy-1-hydroxybutyryl-ThPP + Enzyme N6-(lipoyl)lysine <=> [Dihydrolipoyllysine-residue succinyltransferase] S-glutaryldihydrolipoyllysine + Thiamin diphosphate (R13167, EC 1.2.4.-). Catalysed by 2-oxoadipate dehydrogenase E1 component: dhtkd1.
(6) [Dihydrolipoyllysine-residue succinyltransferase] S-glutaryldihydrolipoyllysine => Glutaryl-CoA. Glutaryl-CoA + Enzyme N6-(dihydrolipoyl)lysine <=> CoA + [Dihydrolipoyllysine-residue succinyltransferase] S-glutaryldihydrolipoyllysine (R02571, EC 2.3.1.61). Catalysed by 2-oxoglutarate dehydrogenase E2 component (dihydrolipoamide succinyltransferase): dlst, 139218207.
* Alternative to steps 5-6: 2-Oxoadipate <=> Glutaryl-CoA. 2-Oxoadipate + CoA + NAD+ <=> Glutaryl-CoA + CO2 + NADH + H+ (R01933, EC 1.2.1.-). Catalysed by dihydrolipoyl dehydrogenase: dldh; 2-oxoglutarate dehydrogenase E2 component (dihydrolipoamide succinyltransferase): dlst, 139218207; 2-oxoadipate dehydrogenase E1 component: dhtkd1.
(7) New starting compound: Enzyme N6-(dihydrolipoyl)lysine <=> Enzyme N6-(lipoyl)lysine. Reaction R07618 (dldh), as in step 6 of module M00009.
(8) From the product of step 6: Glutaryl-CoA <=> Crotonoyl-CoA. Glutaryl-CoA + Electron-transferring flavoprotein <=> Crotonoyl-CoA + Reduced electron-transferring flavoprotein + CO2 (R02488, EC 1.3.8.6). Catalysed by glutaryl-CoA dehydrogenase: gcdha (139199408), gcdhb (139217274).
(9) Crotonoyl-CoA <=> (S)-3-Hydroxybutanoyl-CoA. Reaction R03026 (echs1, ehhadh, hadhab), as in step 26 of module M00087.
(10) (S)-3-Hydroxybutanoyl-CoA <=> Acetoacetyl-CoA. Reaction R01975 (hadh, ehhadh), as in step 27 of module M00087.

Leucine degradation, leucine => acetoacetate + acetyl-CoA (module M00036, complete in this genome)
(1) L-Leucine <=> 4-Methyl-2-oxopentanoate. L-Leucine + 2-Oxoglutarate <=> 4-Methyl-2-oxopentanoate + L-Glutamate (R01090, EC 2.6.1.42). Catalysed by branched-chain amino acid aminotransferase: bcat2 (139216274), bcat1 (139222282).
(2) 4-Methyl-2-oxopentanoate + Enzyme N6-(lipoyl)lysine => [Dihydrolipoyllysine-residue (2-methylpropanoyl)transferase] S-(3-methylbutanoyl)dihydrolipoyllysine. 4-Methyl-2-oxopentanoate + Thiamin diphosphate <=> 3-Methyl-1-hydroxybutyl-ThPP + CO2 (R07601, EC 1.2.4.4). Catalysed by 2-oxoisovalerate dehydrogenase E1 component subunit alpha: bckdha (139200568); 2-oxoisovalerate dehydrogenase E1 component subunit beta: bckdhb (139205125). Then: 3-Methyl-1-hydroxybutyl-ThPP + Enzyme N6-(lipoyl)lysine <=> [Dihydrolipoyllysine-residue (2-methylpropanoyl)transferase] S-(3-methylbutanoyl)dihydrolipoyllysine + Thiamin diphosphate (R07602, EC 1.2.4.4). Catalysed by 2-oxoisovalerate dehydrogenase E1 component subunit alpha: bckdha; 2-oxoisovalerate dehydrogenase E1 component subunit beta: bckdhb.
(3) [Dihydrolipoyllysine-residue (2-methylpropanoyl)transferase] S-(3-methylbutanoyl)dihydrolipoyllysine <=> 3-Methylbutanoyl-CoA + Enzyme N6-(dihydrolipoyl)lysine. 3-Methylbutanoyl-CoA + Enzyme N6-(dihydrolipoyl)lysine <=> CoA + [Dihydrolipoyllysine-residue (2-methylpropanoyl)transferase] S-(3-methylbutanoyl)dihydrolipoyllysine (R04097, EC 2.3.1.168). Catalysed by 2-oxoisovalerate dehydrogenase E2 component (dihydrolipoyl transacylase): dbt (139203157).
(4) Enzyme N6-(dihydrolipoyl)lysine <=> Enzyme N6-(lipoyl)lysine. Reaction R07618 (dldh), as in step 6 of module M00009.
(5) From the product of step 3: 3-Methylbutanoyl-CoA <=> 3-Methylcrotonyl-CoA. 3-Methylbutanoyl-CoA + FAD <=> 3-Methylcrotonyl-CoA + FADH2 (R04095, EC 1.3.8.7). Catalysed by acyl-CoA dehydrogenase: acadm.
(6) 3-Methylcrotonyl-CoA <=> 3-Methylglutaconyl-CoA. ATP + 3-Methylcrotonyl-CoA + HCO3- <=> ADP + Orthophosphate + 3-Methylglutaconyl-CoA (R04138, EC 6.4.1.4). Catalysed by 3-methylcrotonyl-CoA carboxylase beta subunit: 139202744, mccc2 (139204317).
(7) 3-Methylglutaconyl-CoA <=> (S)-3-Hydroxy-3-methylglutaryl-CoA. (S)-3-Hydroxy-3-methylglutaryl-CoA <=> 3-Methylglutaconyl-CoA + H2O (R02085, EC 4.2.1.18). Catalysed by methylglutaconyl-CoA hydratase: auh (139219108).
(8) (S)-3-Hydroxy-3-methylglutaryl-CoA <=> Acetoacetate. (S)-3-Hydroxy-3-methylglutaryl-CoA <=> Acetyl-CoA + Acetoacetate (R01360, EC 4.1.3.4). Catalysed by hydroxymethylglutaryl-CoA lyase: hmgcll1 (139210555), hmgcl (139211629).

Gluconeogenesis, oxaloacetate => fructose-6P (module M00003, complete in this genome)
(1) Oxaloacetate <=> Phosphoenolpyruvate. GTP + Oxaloacetate <=> GDP + Phosphoenolpyruvate + CO2 (R00431, EC 4.1.1.32). Catalysed by phosphoenolpyruvate carboxykinase (GTP): pck1 (139211303), pck2 (139220734). Alternatively: ITP + Oxaloacetate <=> IDP + Phosphoenolpyruvate + CO2 (R00726, EC 4.1.1.32). Catalysed by phosphoenolpyruvate carboxykinase (GTP): pck1, pck2.
(2) Phosphoenolpyruvate <=> 2-Phospho-D-glycerate. Reaction R00658 (139204741, eno1a, eno1b, 139215205, eno3, eno4), as in step 9 of module M00001.
(3) 2-Phospho-D-glycerate <=> 3-Phospho-D-glycerate. Reaction R01518 (139210616, pgam2, pgam1b, bpgm), as in step 8 of module M00001.
(4) 3-Phospho-D-glycerate <=> 3-Phospho-D-glyceroyl phosphate. Reaction R01512 (pgk1), as in step 7 of module M00001.
(5) 3-Phospho-D-glyceroyl phosphate <=> D-Glyceraldehyde 3-phosphate. Reaction R01061 (gapdh, 139215084, gapdhs), as in step 6 of module M00001.
(6) D-Glyceraldehyde 3-phosphate <=> Glycerone phosphate. Reaction R01015 (tpi1b, 139215514), as in step 5 of module M00001.
(7) Glycerone phosphate + D-Glyceraldehyde 3-phosphate <=> D-Fructose 1,6-bisphosphate. Reaction R01068 (aldoca, aldob, aldocb, 139217388, aldoab), as in step 4 of module M00001.
(8) D-Fructose 1,6-bisphosphate <=> D-Fructose 6-phosphate. D-Fructose 1,6-bisphosphate + H2O <=> D-Fructose 6-phosphate + Orthophosphate (R00762, EC 3.1.3.11). Catalysed by fructose-1,6-bisphosphatase I: fbp1a (139203984), fbp2 (139204044), 139219053.

Heparan sulfate degradation (module M00078, complete in this genome)
(1) Heparan sulfate <=> (GlcA)2 (GlcN)1 (GlcNAc)1 (LIdoA)1 (S)4. Heparan sulfate + H2O <=> Heparan sulfate + G13034 (R07811, EC 3.2.1.166, 3.2.1.-). Catalysed by heparanase: hpse (139218886); heparanase 2: hpse2 (139210865).
(2) (GlcA)2 (GlcN)1 (GlcNAc)1 (LIdoA)1 (S)4 <=> (GlcA)2 (GlcN)1 (GlcNAc)1 (LIdoA)1 (S)3. G13034 + H2O <=> G13035 + Sulfate (R07812, EC 3.1.6.13). Catalysed by iduronate 2-sulfatase: ids (139207708).
(3) (GlcA)2 (GlcN)1 (GlcNAc)1 (LIdoA)1 (S)3 <=> (GlcA)2 (GlcN)1 (GlcNAc)1 (S)3. G13035 + H2O <=> G13036 + L-Iduronic acid (R07813, EC 3.2.1.76). Catalysed by L-iduronidase: idua (139203955).
(4) (GlcA)2 (GlcN)1 (GlcNAc)1 (S)3 <=> (GlcA)2 (GlcN)1 (GlcNAc)1 (S)2. G13036 + H2O <=> G13037 + Sulfate (R07814, EC 3.10.1.1). Catalysed by N-sulfoglucosamine sulfohydrolase: sgsh (139198702).
(5) (GlcA)2 (GlcN)1 (GlcNAc)1 (S)2 <=> (GlcA)2 (GlcNAc)2 (S)2. Acetyl-CoA + G13037 <=> CoA + G13038 (R07815, EC 2.3.1.78). Catalysed by heparan-alpha-glucosaminide N-acetyltransferase: hgsnat (139198653), 139210842.
(6) (GlcA)2 (GlcNAc)2 (S)2 <=> (GlcA)2 (GlcNAc)1 (S)2. G13038 + H2O <=> G13039 + N-Acetyl-D-glucosamine (R07816, EC 3.2.1.50). Catalysed by alpha-N-acetylglucosaminidase: naglu (139220310).
(7) (GlcA)2 (GlcNAc)1 (S)2 <=> (GlcA)2 (GlcNAc)1 (S)1. Reaction R07817.
(8) (GlcA)2 (GlcNAc)1 (S)1 <=> (GlcA)1 (GlcNAc)1 (S)1. G13040 + H2O <=> G09660 + D-Glucuronate (R07818, EC 3.2.1.31). Catalysed by beta-glucuronidase: gusb (139213328).
(9) (GlcA)1 (GlcNAc)1 (S)1 <=> (GlcA)1 (GlcNAc)1. G09660 + H2O <=> G02632 + Sulfate (R07819, EC 3.1.6.14). Catalysed by N-acetylglucosamine-6-sulfatase: gnsb (139218582), gnsa (139221730).

beta-Oxidation, peroxisome, VLCFA (module M00861, complete in this genome)
(1) (6Z,9Z,12Z,15Z,18Z,21Z)-Tetracosahexaenoyl-CoA => (2E,6Z,9Z,12Z,15Z,18Z,21Z)-Tetracosaheptaenoyl-CoA. (6Z,9Z,12Z,15Z,18Z,21Z)-Tetracosahexaenoyl-CoA + Oxygen <=> (2E,6Z,9Z,12Z,15Z,18Z,21Z)-Tetracosaheptaenoyl-CoA + Hydrogen peroxide (R07934, EC 1.3.3.6). Catalysed by acyl-CoA oxidase: acox3, acox1.
(2) (2E,6Z,9Z,12Z,15Z,18Z,21Z)-Tetracosaheptaenoyl-CoA => (3R,6Z,9Z,12Z,15Z,18Z,21Z)-3-Hydroxytetracosahexaenoyl-CoA. (3R,6Z,9Z,12Z,15Z,18Z,21Z)-3-Hydroxytetracosahexaenoyl-CoA <=> (2E,6Z,9Z,12Z,15Z,18Z,21Z)-Tetracosaheptaenoyl-CoA + H2O (R07935, EC 4.2.1.119). Catalysed by (3R)-3-hydroxyacyl-CoA dehydrogenase / 3a,7a,12a-trihydroxy-5b-cholest-24-enoyl-CoA hydratase / enoyl-CoA hydratase 2: hsd17b4 (139203863).
(3) (3R,6Z,9Z,12Z,15Z,18Z,21Z)-3-Hydroxytetracosahexaenoyl-CoA => (6Z,9Z,12Z,15Z,18Z,21Z)-3-Oxotetracosahexaenoyl-CoA. (3R,6Z,9Z,12Z,15Z,18Z,21Z)-3-Hydroxytetracosahexaenoyl-CoA + NAD+ <=> (6Z,9Z,12Z,15Z,18Z,21Z)-3-Oxotetracosahexaenoyl-CoA + NADH + H+ (R07936, EC 1.1.1.-). Catalysed by (3R)-3-hydroxyacyl-CoA dehydrogenase / 3a,7a,12a-trihydroxy-5b-cholest-24-enoyl-CoA hydratase / enoyl-CoA hydratase 2: hsd17b4.
(4) (6Z,9Z,12Z,15Z,18Z,21Z)-3-Oxotetracosahexaenoyl-CoA => (4Z,7Z,10Z,13Z,16Z,19Z)-Docosahexaenoyl-CoA. (4Z,7Z,10Z,13Z,16Z,19Z)-Docosahexaenoyl-CoA + Acetyl-CoA <=> CoA + (6Z,9Z,12Z,15Z,18Z,21Z)-3-Oxotetracosahexaenoyl-CoA (R07937, EC 2.3.1.16, 2.3.1.176). Catalysed by acetyl-CoA acyltransferase 1: acaa1; sterol carrier protein 2: scp2a (139214239).
(5) New starting compound: (6Z,9Z,12Z,15Z,18Z)-Tetracosapentaenoyl-CoA => (2E,6Z,9Z,12Z,15Z,18Z)-Tetracosahexaenoyl-CoA. (6Z,9Z,12Z,15Z,18Z)-Tetracosapentaenoyl-CoA + Oxygen <=> (2E,6Z,9Z,12Z,15Z,18Z)-Tetracosahexaenoyl-CoA + Hydrogen peroxide (R07950, EC 1.3.3.6). Catalysed by acyl-CoA oxidase: acox3, acox1.
(6) (2E,6Z,9Z,12Z,15Z,18Z)-Tetracosahexaenoyl-CoA => (3R,6Z,9Z,12Z,15Z,18Z)-3-Hydroxytetracosapentaenoyl-CoA. (3R,6Z,9Z,12Z,15Z,18Z)-3-Hydroxytetracosapentaenoyl-CoA <=> (2E,6Z,9Z,12Z,15Z,18Z)-Tetracosahexaenoyl-CoA + H2O (R07951, EC 4.2.1.119). Catalysed by (3R)-3-hydroxyacyl-CoA dehydrogenase / 3a,7a,12a-trihydroxy-5b-cholest-24-enoyl-CoA hydratase / enoyl-CoA hydratase 2: hsd17b4.
(7) (3R,6Z,9Z,12Z,15Z,18Z)-3-Hydroxytetracosapentaenoyl-CoA => (6Z,9Z,12Z,15Z,18Z)-3-Oxotetracosapentaenoyl-CoA. (3R,6Z,9Z,12Z,15Z,18Z)-3-Hydroxytetracosapentaenoyl-CoA + NAD+ <=> (6Z,9Z,12Z,15Z,18Z)-3-Oxotetracosapentaenoyl-CoA + NADH + H+ (R07952, EC 1.1.1.-). Catalysed by (3R)-3-hydroxyacyl-CoA dehydrogenase / 3a,7a,12a-trihydroxy-5b-cholest-24-enoyl-CoA hydratase / enoyl-CoA hydratase 2: hsd17b4.
(8) (6Z,9Z,12Z,15Z,18Z)-3-Oxotetracosapentaenoyl-CoA => (4Z,7Z,10Z,13Z,16Z)-Docosapentaenoyl-CoA. (4Z,7Z,10Z,13Z,16Z)-Docosapentaenoyl-CoA + Acetyl-CoA <=> CoA + (6Z,9Z,12Z,15Z,18Z)-3-Oxotetracosapentaenoyl-CoA (R07953, EC 2.3.1.16, 2.3.1.176). Catalysed by acetyl-CoA acyltransferase 1: acaa1; sterol carrier protein 2: scp2a.

Glucuronate pathway (uronate pathway) (module M00014, complete in this genome)
(1) UDP-glucose <=> UDP-glucuronate. UDP-glucose + H2O + 2 NAD+ <=> UDP-glucuronate + 2 NADH + 2 H+ (R00286, EC 1.1.1.22). Catalysed by UDPglucose 6-dehydrogenase: ugdh (139225729).
(2) UDP-glucuronate <=> beta-D-Glucuronoside. UDP-glucuronate + ROH <=> UDP + beta-D-Glucuronoside (R01383, EC 2.4.1.17). Catalysed by glucuronosyltransferase: 139208240, 139213999.
(3) beta-D-Glucuronoside <=> D-Glucuronate. H2O + beta-D-Glucuronoside <=> D-Glucuronate + Alcohol (R01478, EC 3.2.1.31). Catalysed by beta-glucuronidase: gusb; klotho: kl (139213094).
(4) D-Glucuronate <=> L-Gulonate. L-Gulonate + NADP+ <=> D-Glucuronate + NADPH + H+ (R01481, EC 1.1.1.2). Catalysed by alcohol dehydrogenase (NADP+): akr1a1b (139203220), akr1a1a (139203737).
(5) L-Gulonate <=> 3-Dehydro-L-gulonate. L-Gulonate + NAD+ <=> 3-Dehydro-L-gulonate + NADH + H+ (R02640, EC 1.1.1.45). Catalysed by L-gulonate 3-dehydrogenase: cryl1 (139208462).
(6) 3-Dehydro-L-gulonate <=> L-Xylulose. Reaction R01905.
(7) L-Xylulose <=> Xylitol. Reaction R01904.
(8) Xylitol <=> D-Xylulose. Xylitol + NAD+ <=> D-Xylulose + NADH + H+ (R01896, EC 1.1.1.14). Catalysed by L-iditol 2-dehydrogenase: sord (139200372).
(9) D-Xylulose <=> D-Xylulose 5-phosphate. ATP + D-Xylulose <=> ADP + D-Xylulose 5-phosphate (R01639, EC 2.7.1.17). Catalysed by xylulokinase: xylb (139220934).

Purine degradation, xanthine => urea (module M00546, complete in this genome)
(1) Xanthine <=> Urate. Xanthine + NAD+ + H2O <=> Urate + NADH + H+ (R02103, EC 1.17.1.4). Catalysed by xanthine dehydrogenase/oxidase: 139223708. Alternatively: Xanthine + H2O + Oxygen <=> Urate + Hydrogen peroxide (R02107, EC 1.17.3.2). Catalysed by xanthine dehydrogenase/oxidase: 139223708.
(2) Urate <=> 5-Hydroxyisourate. Urate + Oxygen + H2O <=> 5-Hydroxyisourate + Hydrogen peroxide (R02106, EC 1.7.3.3). Catalysed by urate oxidase: uox (139203135).
(3) 5-Hydroxyisourate <=> 5-Hydroxy-2-oxo-4-ureido-2,5-dihydro-1H-imidazole-5-carboxylate. 5-Hydroxyisourate + H2O <=> 5-Hydroxy-2-oxo-4-ureido-2,5-dihydro-1H-imidazole-5-carboxylate (R06601, EC 3.5.2.17). Catalysed by 5-hydroxyisourate hydrolase: 139201316, uraha (139203726).
(4) 5-Hydroxy-2-oxo-4-ureido-2,5-dihydro-1H-imidazole-5-carboxylate <=> (S)-Allantoin. 5-Hydroxy-2-oxo-4-ureido-2,5-dihydro-1H-imidazole-5-carboxylate <=> (S)-Allantoin + CO2 (R06604, EC 4.1.1.97). Catalysed by 2-oxo-4-hydroxy-4-carboxy-5-ureidoimidazoline decarboxylase: urad (139221275).
(5) (S)-Allantoin <=> Allantoate. (S)-Allantoin + H2O <=> Allantoate (R02425, EC 3.5.2.5). Catalysed by allantoinase: 139202448.
(6) Allantoate <=> Urea. Allantoate + H2O <=> (S)-Ureidoglycolate + Urea (R02422, EC 3.5.3.4). Catalysed by allantoicase: allc (139217628).

N-glycan biosynthesis, complex type (module M00075, complete in this genome)
(1) (GlcNAc)3 (Man)5 (Asn)1 <=> (GlcNAc)3 (Man)3 (Asn)1. G00013 + 2 H2O <=> G00014 + 2 alpha-D-Mannose (R05984, EC 3.2.1.114). Catalysed by alpha-mannosidase II: man2a2 (139201206), man2a1 (139218893).
(2) (GlcNAc)3 (Man)3 (Asn)1 <=> (GlcNAc)4 (Man)3 (Asn)1. UDP-N-acetyl-D-glucosamine + G00014 <=> UDP + G00015 (R05985, EC 2.4.1.143). Catalysed by alpha-1,6-mannosyl-glycoprotein beta-1,2-N-acetylglucosaminyltransferase: mgat2 (139217809), 139217925.
(3) (GlcNAc)4 (Man)3 (Asn)1 <=> (GlcNAc)5 (Man)3 (Asn)1. UDP-N-acetyl-D-glucosamine + G00015 <=> UDP + G00019 (R05986, EC 2.4.1.144). Catalysed by beta-1,4-mannosyl-glycoprotein beta-1,4-N-acetylglucosaminyltransferase: mgat3b (139199415).
(4) From the product of step 2: (GlcNAc)4 (Man)3 (Asn)1 <=> (GlcNAc)5 (Man)3 (Asn)1. UDP-N-acetyl-D-glucosamine + G00015 <=> UDP + G00020 (R05987, EC 2.4.1.145). Catalysed by alpha-1,3-mannosylglycoprotein beta-1,4-N-acetylglucosaminyltransferase A/B: 139206925, mgat4b (139207490), mgat4a (139208302).
(5) (GlcNAc)5 (Man)3 (Asn)1 <=> (GlcNAc)6 (Man)3 (Asn)1. UDP-N-acetyl-D-glucosamine + G00020 <=> UDP + G00021 (R05991, EC 2.4.1.155). Catalysed by mannosyl alpha-1,6-glycoprotein beta-1,6-N-acetyl-glucosaminyltransferase, isozyme B: 139198853.
(6) (GlcNAc)6 (Man)3 (Asn)1 <=> (GlcNAc)7 (Man)3 (Asn)1. Reaction R05992.
(7) From the product of step 2: (GlcNAc)4 (Man)3 (Asn)1 <=> Core fucose. GDP-L-fucose + G00015 <=> GDP + Core fucose (R05988, EC 2.4.1.68). Catalysed by glycoprotein 6-alpha-L-fucosyltransferase: fut8b (139218090).
(8) Core fucose <=> (Gal)2 (GlcNAc)4 (LFuc)1 (Man)3 (Asn)1. 2 UDP-D-galactose + Core fucose <=> 2 UDP + G00017 (R05989, EC 2.4.1.38). Catalysed by beta-1,4-galactosyltransferase 1: b4galt1l (139206936), 139221051; beta-1,4-galactosyltransferase 2: b4galt2 (139214328); beta-1,4-galactosyltransferase 3: 139204668, b4galt3 (139209849).
(9) (Gal)2 (GlcNAc)4 (LFuc)1 (Man)3 (Asn)1 <=> DS 3. Reaction R05990.

Steroid hormone biosynthesis, cholesterol => pregnenolone => progesterone (module M00107, complete in this genome)
(1) Cholesterol <=> 20alpha-Hydroxycholesterol. Cholesterol + Oxygen + 2 H+ + 2 Reduced adrenal ferredoxin <=> 20alpha-Hydroxycholesterol + H2O + 2 Oxidized adrenal ferredoxin (R01454, EC 1.14.15.6). Catalysed by cholesterol monooxygenase (side-chain-cleaving): cyp11a1.2 (139201260).
(2) 20alpha-Hydroxycholesterol <=> 20alpha,22beta-Dihydroxycholesterol. 20alpha-Hydroxycholesterol + Oxygen + 2 Reduced adrenal ferredoxin + 2 H+ <=> 20alpha,22beta-Dihydroxycholesterol + H2O + 2 Oxidized adrenal ferredoxin (R04854, EC 1.14.15.6). Catalysed by cholesterol monooxygenase (side-chain-cleaving): cyp11a1.2.
(3) From the substrate of step 1: Cholesterol <=> 22(R)-Hydroxycholesterol. Cholesterol + Oxygen + 2 Reduced adrenal ferredoxin + 2 H+ <=> 22(R)-Hydroxycholesterol + H2O + 2 Oxidized adrenal ferredoxin (R02723, EC 1.14.15.6). Catalysed by cholesterol monooxygenase (side-chain-cleaving): cyp11a1.2.
(4) 22(R)-Hydroxycholesterol <=> 20alpha,22beta-Dihydroxycholesterol. 22(R)-Hydroxycholesterol + Oxygen + 2 Reduced adrenal ferredoxin + 2 H+ <=> 20alpha,22beta-Dihydroxycholesterol + H2O + 2 Oxidized adrenal ferredoxin (R04855, EC 1.14.15.6). Catalysed by cholesterol monooxygenase (side-chain-cleaving): cyp11a1.2.
(5) 20alpha,22beta-Dihydroxycholesterol <=> Pregnenolone. 20alpha,22beta-Dihydroxycholesterol + Oxygen + 2 Reduced adrenal ferredoxin + 2 H+ <=> 4-Methylpentanal + Pregnenolone + 2 H2O + 2 Oxidized adrenal ferredoxin (R03933, EC 1.14.15.6). Catalysed by cholesterol monooxygenase (side-chain-cleaving): cyp11a1.2.
(6) Pregnenolone <=> Progesterone. Pregnenolone + NAD+ <=> Progesterone + NADH + H+ (R02216, EC 1.1.1.145, 5.3.3.1). Catalysed by 3beta-hydroxy-Delta5-steroid dehydrogenase / steroid Delta-isomerase: hsd3b1 (139208307).

Ubiquinone biosynthesis, eukaryotes, 4-hydroxybenzoate + polyprenyl-PP => ubiquinone (module M00128, complete in this genome)
(1) 4-Hydroxybenzoate + all-trans-Polyprenyl diphosphate <=> 4-Hydroxy-3-polyprenylbenzoate. all-trans-Polyprenyl diphosphate + 4-Hydroxybenzoate <=> 4-Hydroxy-3-polyprenylbenzoate + Diphosphate (R05000, EC 2.5.1.39). Catalysed by 4-hydroxybenzoate polyprenyltransferase: coq2 (139203544).
(2) 4-Hydroxy-3-polyprenylbenzoate <=> 3,4-Dihydroxy-5-polyprenylbenzoate. Reaction R08770.
(3) 3,4-Dihydroxy-5-polyprenylbenzoate <=> 3-Methoxy-4-hydroxy-5-polyprenylbenzoate. 3,4-Dihydroxy-5-polyprenylbenzoate + S-Adenosyl-L-methionine <=> 3-Methoxy-4-hydroxy-5-polyprenylbenzoate + S-Adenosyl-L-homocysteine (R08771, EC 2.1.1.114). Catalysed by polyprenyldihydroxybenzoate methyltransferase / 3-demethylubiquinol 3-O-methyltransferase: coq3 (139205464).
(4) 3-Methoxy-4-hydroxy-5-polyprenylbenzoate <=> 2-Polyprenyl-6-methoxyphenol. 3-Methoxy-4-hydroxy-5-polyprenylbenzoate <=> 2-Polyprenyl-6-methoxyphenol + CO2 (R08772, EC 4.1.1.130). Catalysed by 4-hydroxy-3-methoxy-5-polyprenylbenzoate decarboxylase: coq4 (139219309).
(5) 2-Polyprenyl-6-methoxyphenol <=> 2-Methoxy-6-all-trans-polyprenyl-1,4-benzoquinol. Reaction R13426.
(6) 2-Methoxy-6-all-trans-polyprenyl-1,4-benzoquinol <=> 5-Methoxy-2-methyl-3-(all-trans-polyprenyl)benzene-1,4-diol. S-Adenosyl-L-methionine + 2-Methoxy-6-all-trans-polyprenyl-1,4-benzoquinol <=> S-Adenosyl-L-homocysteine + 5-Methoxy-2-methyl-3-(all-trans-polyprenyl)benzene-1,4-diol (R09737, EC 2.1.1.201). Catalysed by 2-methoxy-6-polyprenyl-1,4-benzoquinol methylase: coq5 (139204003).
(7) 5-Methoxy-2-methyl-3-(all-trans-polyprenyl)benzene-1,4-diol => 2-Polyprenyl-3-methyl-6-methoxy-1,4-benzoquinone. Reaction R13456.
(8) 2-Polyprenyl-3-methyl-6-methoxy-1,4-benzoquinone <=> 2-Polyprenyl-3-methyl-5-hydroxy-6-methoxy-1,4-benzoquinone. 2-Polyprenyl-3-methyl-6-methoxy-1,4-benzoquinone + NADH + Oxygen <=> 2-Polyprenyl-3-methyl-5-hydroxy-6-methoxy-1,4-benzoquinone + NAD+ + H2O (R13408, EC 1.14.13.253). Catalysed by 3-demethoxyubiquinone 3-hydroxylase (NADH): coq7 (139198993).
(9) 2-Polyprenyl-3-methyl-5-hydroxy-6-methoxy-1,4-benzoquinone <=> Ubiquinone. 2-Polyprenyl-3-methyl-5-hydroxy-6-methoxy-1,4-benzoquinone + S-Adenosyl-L-methionine <=> Ubiquinone + S-Adenosyl-L-homocysteine (R08781, EC 2.1.1.64). Catalysed by polyprenyldihydroxybenzoate methyltransferase / 3-demethylubiquinol 3-O-methyltransferase: coq3.

C5 isoprenoid biosynthesis, mevalonate pathway (module M00095, complete in this genome)
(1) Acetyl-CoA <=> Acetoacetyl-CoA. Reaction R00238 (acat1, acat2, acaa2, hadhb, acaa1), as in step 28 of module M00087.
(2) Acetoacetyl-CoA + Acetyl-CoA <=> (S)-3-Hydroxy-3-methylglutaryl-CoA. (S)-3-Hydroxy-3-methylglutaryl-CoA + CoA <=> Acetyl-CoA + H2O + Acetoacetyl-CoA (R01978, EC 2.3.3.10). Catalysed by hydroxymethylglutaryl-CoA synthase: hmgcs1 (139218483).
(3) (S)-3-Hydroxy-3-methylglutaryl-CoA <=> (R)-Mevalonate. (R)-Mevalonate + CoA + 2 NADP+ <=> (S)-3-Hydroxy-3-methylglutaryl-CoA + 2 NADPH + 2 H+ (R02082, EC 1.1.1.34). Catalysed by hydroxymethylglutaryl-CoA reductase (NADPH): hmgcra (139203938), 139218632.
(4) (R)-Mevalonate <=> (R)-5-Phosphomevalonate. ATP + (R)-Mevalonate <=> ADP + (R)-5-Phosphomevalonate (R02245, EC 2.7.1.36). Catalysed by mevalonate kinase: mvk (139203854).
(5) (R)-5-Phosphomevalonate <=> (R)-5-Diphosphomevalonate. ATP + (R)-5-Phosphomevalonate <=> ADP + (R)-5-Diphosphomevalonate (R03245, EC 2.7.4.2). Catalysed by phosphomevalonate kinase: 139205435.
(6) (R)-5-Diphosphomevalonate <=> Isopentenyl diphosphate. Reaction R01121.
(7) Isopentenyl diphosphate <=> Dimethylallyl diphosphate (R01123, EC 5.3.3.2). Catalysed by isopentenyl-diphosphate Delta-isomerase: idi1 (139220858).

Tetrahydrobiopterin biosynthesis, GTP => BH4 (module M00842, complete in this genome)
(1) GTP <=> Formamidopyrimidine nucleoside triphosphate. GTP + H2O <=> Formamidopyrimidine nucleoside triphosphate (R00428, EC 3.5.4.16). Catalysed by GTP cyclohydrolase IA: gch1 (139202025), 139202666, gch2 (139220173).
(2) Formamidopyrimidine nucleoside triphosphate <=> 2,5-Diaminopyrimidine nucleoside triphosphate. Formamidopyrimidine nucleoside triphosphate + H2O <=> 2,5-Diaminopyrimidine nucleoside triphosphate + Formate (R05046, EC 3.5.4.16). Catalysed by GTP cyclohydrolase IA: gch1, 139202666, gch2.
(3) 2,5-Diaminopyrimidine nucleoside triphosphate <=> 2,5-Diamino-6-(5'-triphosphoryl-3',4'-trihydroxy-2'-oxopentyl)-amino-4-oxopyrimidine (R05048, EC 3.5.4.16). Catalysed by GTP cyclohydrolase IA: gch1, 139202666, gch2.
(4) 2,5-Diamino-6-(5'-triphosphoryl-3',4'-trihydroxy-2'-oxopentyl)-amino-4-oxopyrimidine <=> 7,8-Dihydroneopterin 3'-triphosphate. 7,8-Dihydroneopterin 3'-triphosphate + H2O <=> 2,5-Diamino-6-(5'-triphosphoryl-3',4'-trihydroxy-2'-oxopentyl)-amino-4-oxopyrimidine (R04639, EC 3.5.4.16). Catalysed by GTP cyclohydrolase IA: gch1, 139202666, gch2.
(5) 7,8-Dihydroneopterin 3'-triphosphate <=> 6-Pyruvoyltetrahydropterin. 7,8-Dihydroneopterin 3'-triphosphate <=> 6-Pyruvoyltetrahydropterin + Triphosphate (R04286, EC 4.2.3.12). Catalysed by 6-pyruvoyltetrahydropterin/6-carboxytetrahydropterin synthase: pts (139219889).
(6) 6-Pyruvoyltetrahydropterin <=> Tetrahydrobiopterin. Tetrahydrobiopterin + 2 NADP+ <=> 6-Pyruvoyltetrahydropterin + 2 NADPH + 2 H+ (R08208, EC 1.1.1.153). Catalysed by sepiapterin reductase: sprb (139204446), 139219062.

NAD biosynthesis, tryptophan => quinolinate => NAD (module M00912, complete in this genome)
(1) L-Tryptophan <=> L-Formylkynurenine. L-Tryptophan + Oxygen <=> L-Formylkynurenine (R00678, EC 1.13.11.11, 1.13.11.52). Catalysed by tryptophan 2,3-dioxygenase: tdo2a (139206725); indoleamine 2,3-dioxygenase: ido1 (139204117), 139211298.
(2) L-Formylkynurenine <=> L-Kynurenine. Reaction R01959.
(3) L-Kynurenine <=> 3-Hydroxy-L-kynurenine. Reaction R01960.
(4) 3-Hydroxy-L-kynurenine <=> 3-Hydroxyanthranilate. 3-Hydroxy-L-kynurenine + H2O <=> 3-Hydroxyanthranilate + L-Alanine (R02668, EC 3.7.1.3). Catalysed by kynureninase: kynu (139223912).
(5) 3-Hydroxyanthranilate <=> 2-Amino-3-carboxymuconate semialdehyde. 3-Hydroxyanthranilate + Oxygen <=> 2-Amino-3-carboxymuconate semialdehyde (R02665, EC 1.13.11.6). Catalysed by 3-hydroxyanthranilate 3,4-dioxygenase: haao (139210807).
(6) 2-Amino-3-carboxymuconate semialdehyde <=> Quinolinate. Quinolinate + H2O <=> 2-Amino-3-carboxymuconate semialdehyde (R04293). Non-enzymatic.
